Glycerophospholipid metabolism in Staphylococcus aureus subsp aureus JH1 (part 1 of 2)
Subsystem of AGORA2 Staphylococcus aureus subsp aureus JH1, a genome-scale metabolic model of Staphylococcus aureus subsp aureus JH1, version 2.01. It holds 160 reactions and 22 genes.

reaction | equation | compartment | EC | gene rule | PMID
AIHPDCOATA: 14-methyl-hexa-decanoyl-ACP[acyl-carrier-protein] transferase | 14-methyl-hexa-decanoyl-ACP + Coenzyme A <-> acyl carrier protein + fa12coa,Anteiso-C17:0 CoA Anteisoheptadecanoyl-CoA | cytosol | 2.3.1.180 | SAURJH1_RS06855 | -
2MBCOATA: 2-methylbutanoyl-CoA[acyl-carrier-protein] transferase | 2-methylbutanoyl-CoA(4-) + acyl carrier protein <-> 2-methylbutanoyl-ACP,2-methylbutyryl-ACP + Coenzyme A | cytosol | 2.3.1.180 | SAURJH1_RS06855 | -
AIPDCOATA: 12-methyl-tetra-decanoyl-ACP[acyl-carrier-protein] transferase | 12-methyl-tetra-decanoyl-ACP + Coenzyme A <-> acyl carrier protein + fa4coa,Anteiso-C15:0 CoA Anteisopentadecanoyl-CoA | cytosol | 2.3.1.180 | SAURJH1_RS06855 | -
IBCOATA: 2-methylpropionyl-CoA[acyl-carrier-protein] transferase | acyl carrier protein + isobutyryl-CoA(4-) <-> 2-methylpropionyl-ACP,isobutyryl-ACP + Coenzyme A | cytosol | 2.3.1.180 | SAURJH1_RS06855 | -
IHDCOATA: 14-methyl-pentadecanoyl-ACP[acyl-carrier-protein] transferase | 14-methyl-pentadecanoyl-ACP + Coenzyme A <-> acyl carrier protein + fa6coa,Iso-C16:0 CoA Isohexadecanoyl-CoA | cytosol | 2.3.1.180 | SAURJH1_RS06855 | -
IHPDCOATA: 15-methyl-hexa-decanoyl-ACP[acyl-carrier-protein] transferase | 15-methyl-hexa-decanoyl-ACP + Coenzyme A <-> acyl carrier protein + fa11coa, Iso-C17:0 CoA Isoheptadecanoyl-CoA | cytosol | 2.3.1.180 | SAURJH1_RS06855 | -
IPDCOATA: 13-methyl-tetra-decanoyl-ACP[acyl-carrier-protein] transferase | 13-methyl-tetra-decanoyl-ACP + Coenzyme A <-> acyl carrier protein + fa3coa,Iso-C15:0 CoA Isopentadecanoyl-CoA | cytosol | 2.3.1.180 | SAURJH1_RS06855 | -
ITDCOATA: 12-methyl-tridecanoyl-ACP[acyl-carrier-protein] transferase | 12-methyl-tridecanoyl-ACP + Coenzyme A <-> acyl carrier protein + fa1coa,Iso-C14:0 CoA Isotetradecanoyl-CoA | cytosol | 2.3.1.180 | SAURJH1_RS06855 | -
IVCOATA: 3-methylbutanoyl-CoA[acyl-carrier-protein] transferase | acyl carrier protein + Isovaleryl-CoA <-> 3-methylbutanoyl-ACP,isovaleryl-ACP + Coenzyme A | cytosol | 2.3.1.180 | SAURJH1_RS06855 | -
PMTCOATA: hexadecanoyl-ACP[acyl-carrier-protein] transferase | Coenzyme A + Palmitoyl-ACP (n-C16:0ACP) <-> acyl carrier protein + Palmitoyl-CoA (n-C16:0CoA) | cytosol | 2.3.1.180 | SAURJH1_RS06855 | -
STCOATA: stearyl-ACP[acyl-carrier-protein] transferase | Coenzyme A + Octadecanoyl-ACP (n-C18:0ACP) <-> acyl carrier protein + Stearoyl-CoA (n-C18:0CoA) | cytosol | 2.3.1.180 | SAURJH1_RS06855 | -
TDCOATA: tetradecanoyl-ACP[acyl-carrier-protein] transferase | Coenzyme A + Myristoyl-ACP (n-C14:0ACP) <-> acyl carrier protein + Tetradecanoyl-CoA (n-C14:0CoA) | cytosol | 2.3.1.180 | SAURJH1_RS06855 | -
ACOAAGPAT140: myristoyl-1-acylglycerol-3-phosphate O-acyltransferase | 1-tetradecanoyl-sn-glycerol 3-phosphate + Tetradecanoyl-CoA (n-C14:0CoA) -> Coenzyme A + 1,2-ditetradecanoyl-sn-glycerol 3-phosphate | cytosol | 2.3.1.51 | SAURJH1_RS09505 | -
DASYN140: CDP-diacylglycerol synthetase (n-C14:0) | CTP + proton + 1,2-ditetradecanoyl-sn-glycerol 3-phosphate -> CDP-1,2-ditetradecanoylglycerol + Diphosphate | cytosol | 2.7.7.41 | SAURJH1_RS07035 | -
PGSA140: Phosphatidylglycerol synthase (n-C14:0) | CDP-1,2-ditetradecanoylglycerol + Glycerol 3-phosphate -> CMP + proton + Phosphatidylglycerophosphate (ditetradecanoyl, n-C14:0) | cytosol | 2.7.8.5 | SAURJH1_RS07145 | -
ACOAAGPAT180: stearoyl-1-acylglycerol-3-phosphate O-acyltransferase | 1-octadecanoyl-sn-glycerol 3-phosphate + Stearoyl-CoA (n-C18:0CoA) -> Coenzyme A + 1,2-dioctadecanoyl-sn-glycerol 3-phosphate | cytosol | 2.3.1.51 | SAURJH1_RS09505 | -
DASYN180: CDP-diacylglycerol synthetase (n-C18:0) | CTP + proton + 1,2-dioctadecanoyl-sn-glycerol 3-phosphate -> CDP-1,2-dioctadecanoylglycerol + Diphosphate | cytosol | 2.7.7.41 | SAURJH1_RS07035 | -
PGSA180: Phosphatidylglycerol synthase (n-C18:0) | CDP-1,2-dioctadecanoylglycerol + Glycerol 3-phosphate -> CMP + proton + Phosphatidylglycerophosphate (dioctadecanoyl, n-C18:0) | cytosol | 2.7.8.5 | SAURJH1_RS07145 | -
PGPP180: phosphatidylglycerol phosphate phosphatase (n-C18:0) | Water + Phosphatidylglycerophosphate (dioctadecanoyl, n-C18:0) -> Phosphatidylglycerol (dioctadecanoyl, n-C18:0) + hydrogenphosphate | cytosol | 3.1.3.27 | - | -
CLPNS180: stearoyl-cardiolipin synthase | 2 Phosphatidylglycerol (dioctadecanoyl, n-C18:0) <-> cardiolipin (tetraoctadecanoyl, n-C18:0) + Glycerol | cytosol | 2.7.8.- | SAURJH1_RS07340 or SAURJH1_RS11540 | -
CLPNS140: myristoyl-cardiolipin synthase | 2 Phosphatidylglycerol (ditetradecanoyl, n-C14:0) <-> cardiolipin (tetratetradecanoyl, n-C14:0) + Glycerol | cytosol | 2.7.8.- | SAURJH1_RS07340 or SAURJH1_RS11540 | -
CLPNS160: palmitoyl-cardiolipin synthase | 2 Phosphatidylglycerol (dihexadecanoyl, n-C16:0) <-> cardiolipin (tetrahexadecanoyl, n-C16:0) + Glycerol | cytosol | 2.7.8.- | SAURJH1_RS11540 or SAURJH1_RS07340 | -
CLPNSAI15: anteisopentadecanoyl-cardiolipin synthase | 2 Phosphatidylglycerol (12-methyl-tetradecanoyl, anteiso-C15) <-> cardiolipin (12-methyl-tetradecanoyl, anteiso-C15) + Glycerol | cytosol | 2.7.8.- | SAURJH1_RS07340 or SAURJH1_RS11540 | -
CLPNSAI17: anteisoheptadecanoyl-cardiolipin synthase | 2 Phosphatidylglycerol (14-methyl-hexadecanoyl, anteiso-C17) <-> cardiolipin (14-methyl-hexadecanoyl, anteiso-C17) + Glycerol | cytosol | 2.7.8.- | SAURJH1_RS07340 or SAURJH1_RS11540 | -
CLPNSI14: isotetradecanoyl-cardiolipin synthase | 2 Phosphatidylglycerol (12-methyltridecanoyl, iso-C14) <-> cardiolipin (12-methyl-tridecanoyl, iso-C14) + Glycerol | cytosol | 2.7.8.- | SAURJH1_RS11540 or SAURJH1_RS07340 | -
CLPNSI15: isopentadecanoyl-cardiolipin synthase | 2 Phosphatidylglycerol (13-methyltetradecanoyl, iso-C15) <-> cardiolipin (13-methyl-tetradecanoyl, iso-C15) + Glycerol | cytosol | 2.7.8.- | SAURJH1_RS11540 or SAURJH1_RS07340 | -
CLPNSI16: isohexadecanoyl-cardiolipin synthase | 2 Phosphatidylglycerol (14-methylpentadecanoyl, iso-C16) <-> cardiolipin (14-methyl-pentadecanoyl, iso-C16) + Glycerol | cytosol | 2.7.8.- | SAURJH1_RS07340 or SAURJH1_RS11540 | -
CLPNSI17: isoheptadecanoyl-cardiolipin synthase | 2 Phosphatidylglycerol (15-methyl-hexadecanoyl, iso-C17) <-> cardiolipin (15-methyl-hexadecanoyl, iso-C17) + Glycerol | cytosol | 2.7.8.- | SAURJH1_RS07340 or SAURJH1_RS11540 | -
GLYK: Glycerol Kinase | ATP + Glycerol -> ADP + Glycerol 3-phosphate + proton | cytosol | 2.7.1.30 | SAURJH1_RS07225 | -
G3PAT120: glycerol-3-phosphate acyltransferase (C12:0) | Dodecanoyl-ACP (n-C12:0ACP) + Glycerol 3-phosphate -> 1-acyl-sn-glycerol 3-phosphate(2-) + acyl carrier protein | cytosol | 2.3.1.15 | SAURJH1_RS07525 and SAURJH1_RS06850 | -
AGPAT120: 1-tetradecanoyl-sn-glycerol 3-phosphate O-acyltransferase (n-C12:0) | 1-acyl-sn-glycerol 3-phosphate(2-) + Dodecanoyl-ACP (n-C12:0ACP) -> acyl carrier protein + 1,2-didodecanoyl-sn-glycerol 3-phosphate | cytosol | 2.3.1.51 | SAURJH1_RS09505 | -
DASYN120: CDP-diacylglycerol synthetase (n-C12:0) | CTP + proton + 1,2-didodecanoyl-sn-glycerol 3-phosphate -> CDP-1,2-didodecanoylglycerol + Diphosphate | cytosol | 2.7.7.41 | SAURJH1_RS07035 | -
PGSA120: Phosphatidylglycerol synthase (n-C12:0) | CDP-1,2-didodecanoylglycerol + Glycerol 3-phosphate -> CMP + proton + Phosphatidylglycerophosphate (didodecanoyl, n-C12:0) | cytosol | 2.7.8.5 | SAURJH1_RS07145 | -
LPLIPAL1A120: Lysophospholipase L1 (2-acylglycerophosphotidate, n-C12:0) | 1-acyl-sn-glycerol 3-phosphate(2-) + Water -> laurate + Glycerol 3-phosphate + proton | cytosol | 3.1.1.5 | SAURJH1_RS07235 or SAURJH1_RS09705 | -
G3PAT140: glycerol-3-phosphate acyltransferase (C14:0) | Glycerol 3-phosphate + Myristoyl-ACP (n-C14:0ACP) -> 1-tetradecanoyl-sn-glycerol 3-phosphate + acyl carrier protein | cytosol | 2.3.1.15 | SAURJH1_RS07525 and SAURJH1_RS06850 | -
AGPAT140: 1-tetradecanoyl-sn-glycerol 3-phosphate O-acyltransferase (n-C14:0) | 1-tetradecanoyl-sn-glycerol 3-phosphate + Myristoyl-ACP (n-C14:0ACP) -> acyl carrier protein + 1,2-ditetradecanoyl-sn-glycerol 3-phosphate | cytosol | 2.3.1.51 | SAURJH1_RS09505 | -
LPLIPAL1A140: Lysophospholipase L1 (2-acylglycerophosphotidate, n-C14:0) | 1-tetradecanoyl-sn-glycerol 3-phosphate + Water -> Glycerol 3-phosphate + proton + tetradecanoate (n-C14:0) | cytosol | 3.1.1.5 | SAURJH1_RS09705 or SAURJH1_RS07235 | -
G3PAT141: glycerol-3-phosphate acyltransferase (C14:1) | Glycerol 3-phosphate + cis-tetradec-7-enoyl-[acyl-carrier protein] (n-C14:1) -> 1-tetradec-7-enoyl-sn-glycerol 3-phosphate + acyl carrier protein | cytosol | 2.3.1.15 | SAURJH1_RS06850 and SAURJH1_RS07525 | -
AGPAT141: 1-tetradec-7-enoyl-sn-glycerol 3-phosphate O-acyltransferase (n-C14:1) | 1-tetradec-7-enoyl-sn-glycerol 3-phosphate + cis-tetradec-7-enoyl-[acyl-carrier protein] (n-C14:1) -> acyl carrier protein + 1,2-ditetradec-7-enoyl-sn-glycerol 3-phosphate | cytosol | 2.3.1.51 | SAURJH1_RS09505 | -
DASYN141: CDP-diacylglycerol synthetase (n-C14:1) | CTP + proton + 1,2-ditetradec-7-enoyl-sn-glycerol 3-phosphate -> CDP-1,2-ditetradec-7-enoylglycerol + Diphosphate | cytosol | 2.7.7.41 | SAURJH1_RS07035 | -
PGSA141: Phosphatidylglycerol synthase (n-C14:1) | CDP-1,2-ditetradec-7-enoylglycerol + Glycerol 3-phosphate -> CMP + proton + Phosphatidylglycerophosphate (ditetradec-7-enoyl, n-C14:1) | cytosol | 2.7.8.5 | SAURJH1_RS07145 | -
LPLIPAL1A141: Lysophospholipase L1 (2-acylglycerophosphotidate, n-C14:1) | 1-tetradec-7-enoyl-sn-glycerol 3-phosphate + Water -> Glycerol 3-phosphate + proton + tetradecenoate (n-C14:1) | cytosol | 3.1.1.5 | SAURJH1_RS09705 or SAURJH1_RS07235 | -
G3PAT160: glycerol-3-phosphate acyltransferase (C16:0) | Glycerol 3-phosphate + Palmitoyl-ACP (n-C16:0ACP) -> 1-hexadecanoyl-sn-glycerol 3-phosphate + acyl carrier protein | cytosol | 2.3.1.15 | SAURJH1_RS06850 and SAURJH1_RS07525 | -
ACOAAGPAT160: palmitoyl-1-acylglycerol-3-phosphate O-acyltransferase | 1-hexadecanoyl-sn-glycerol 3-phosphate + Palmitoyl-CoA (n-C16:0CoA) -> Coenzyme A + 1,2-dihexadecanoyl-sn-glycerol 3-phosphate | cytosol | 2.3.1.51 | SAURJH1_RS09505 | -
DASYN160: CDP-diacylglycerol synthetase (n-C16:0) | CTP + proton + 1,2-dihexadecanoyl-sn-glycerol 3-phosphate -> CDP-1,2-dihexadecanoylglycerol + Diphosphate | cytosol | 2.7.7.41 | SAURJH1_RS07035 | -
PGSA160: Phosphatidylglycerol synthase (n-C16:0) | CDP-1,2-dihexadecanoylglycerol + Glycerol 3-phosphate -> CMP + proton + Phosphatidylglycerophosphate (dihexadecanoyl, n-C16:0) | cytosol | 2.7.8.5 | SAURJH1_RS07145 | -
AGPAT160: 1-hexadecanoyl-sn-glycerol 3-phosphate O-acyltransferase (n-C16:0) | 1-hexadecanoyl-sn-glycerol 3-phosphate + Palmitoyl-ACP (n-C16:0ACP) -> acyl carrier protein + 1,2-dihexadecanoyl-sn-glycerol 3-phosphate | cytosol | 2.3.1.51 | SAURJH1_RS09505 | -
LPLIPAL1A160: Lysophospholipase L1 (2-acylglycerophosphotidate, n-C16:0) | 1-hexadecanoyl-sn-glycerol 3-phosphate + Water -> Glycerol 3-phosphate + proton + Hexadecanoate (n-C16:0) | cytosol | 3.1.1.5 | SAURJH1_RS07235 or SAURJH1_RS09705 | -
G3PAT161: glycerol-3-phosphate acyltransferase (C16:1) | Glycerol 3-phosphate + cis-hexadec-9-enoyl-[acyl-carrier protein] (n-C16:1) -> 1-hexadec-9-enoyl-sn-glycerol 3-phosphate + acyl carrier protein | cytosol | 2.3.1.15 | SAURJH1_RS06850 and SAURJH1_RS07525 | -
AGPAT161: 1-hexadec-7-enoyl-sn-glycerol 3-phosphate O-acyltransferase (n-C16:1) | 1-hexadec-9-enoyl-sn-glycerol 3-phosphate + cis-hexadec-9-enoyl-[acyl-carrier protein] (n-C16:1) -> acyl carrier protein + 1,2-dihexadec-9-enoyl-sn-glycerol 3-phosphate | cytosol | 2.3.1.51 | SAURJH1_RS09505 | -
DASYN161: CDP-diacylglycerol synthetase (n-C16:1) | CTP + proton + 1,2-dihexadec-9-enoyl-sn-glycerol 3-phosphate -> CDP-1,2-dihexadec-9-enoylglycerol + Diphosphate | cytosol | 2.7.7.41 | SAURJH1_RS07035 | -
PGSA161: Phosphatidylglycerol synthase (n-C16:1) | CDP-1,2-dihexadec-9-enoylglycerol + Glycerol 3-phosphate -> CMP + proton + Phosphatidylglycerophosphate (dihexadec-9-enoyl, n-C16:1) | cytosol | 2.7.8.5 | SAURJH1_RS07145 | -
LPLIPAL1A161: Lysophospholipase L1 (2-acylglycerophosphotidate, n-C16:1) | 1-hexadec-9-enoyl-sn-glycerol 3-phosphate + Water -> Glycerol 3-phosphate + proton + Hexadecenoate (n-C16:1) | cytosol | 3.1.1.5 | SAURJH1_RS07235 or SAURJH1_RS09705 | -
G3PAT180: glycerol-3-phosphate acyltransferase (C18:0) | Glycerol 3-phosphate + Octadecanoyl-ACP (n-C18:0ACP) -> 1-octadecanoyl-sn-glycerol 3-phosphate + acyl carrier protein | cytosol | 2.3.1.15 | SAURJH1_RS07525 and SAURJH1_RS06850 | -
AGPAT180: 1-octadecanoyl-sn-glycerol 3-phosphate O-acyltransferase (n-C18:0) | 1-octadecanoyl-sn-glycerol 3-phosphate + Octadecanoyl-ACP (n-C18:0ACP) -> acyl carrier protein + 1,2-dioctadecanoyl-sn-glycerol 3-phosphate | cytosol | 2.3.1.51 | SAURJH1_RS09505 | -
PAPA180: Phosphatidate phosphatase (n-C18:0) | Water + 1,2-dioctadecanoyl-sn-glycerol 3-phosphate -> 1,2-Diacyl-sn-glycerol (dioctadecanoyl, n-C18:0) + hydrogenphosphate | cytosol | 3.1.3.4 | - | -
DAGK180: diacylglycerol kinase (n-C18:0) | 1,2-Diacyl-sn-glycerol (dioctadecanoyl, n-C18:0) + ATP -> ADP + proton + 1,2-dioctadecanoyl-sn-glycerol 3-phosphate | cytosol | 2.7.1.107 | SAURJH1_RS08680 | -
LPLIPAL1A180: Lysophospholipase L1 (2-acylglycerophosphotidate, n-C18:0) | 1-octadecanoyl-sn-glycerol 3-phosphate + Water -> Glycerol 3-phosphate + proton + octadecanoate (n-C18:0) | cytosol | 3.1.1.5 | SAURJH1_RS09705 or SAURJH1_RS07235 | -
G3PAT181: glycerol-3-phosphate acyltransferase (C18:1) | Glycerol 3-phosphate + cis-octadec-11-enoyl-[acyl-carrier protein] (n-C18:1) -> 1-octadec-11-enoyl-sn-glycerol 3-phosphate + acyl carrier protein | cytosol | 2.3.1.15 | SAURJH1_RS06850 and SAURJH1_RS07525 | -
AGPAT181: 1-octadec-7-enoyl-sn-glycerol 3-phosphate O-acyltransferase (n-C18:1) | 1-octadec-11-enoyl-sn-glycerol 3-phosphate + cis-octadec-11-enoyl-[acyl-carrier protein] (n-C18:1) -> acyl carrier protein + 1,2-dioctadec-11-enoyl-sn-glycerol 3-phosphate | cytosol | 2.3.1.51 | SAURJH1_RS09505 | -
DASYN181: CDP-diacylglycerol synthetase (n-C18:1) | CTP + proton + 1,2-dioctadec-11-enoyl-sn-glycerol 3-phosphate -> CDP-1,2-dioctadec-11-enoylglycerol + Diphosphate | cytosol | 2.7.7.41 | SAURJH1_RS07035 | -
PGSA181: Phosphatidylglycerol synthase (n-C18:1) | CDP-1,2-dioctadec-11-enoylglycerol + Glycerol 3-phosphate -> CMP + proton + Phosphatidylglycerophosphate (dioctadec-11-enoyl, n-C18:1) | cytosol | 2.7.8.5 | SAURJH1_RS07145 | -
LPLIPAL1A181: Lysophospholipase L1 (2-acylglycerophosphotidate, n-C18:1) | 1-octadec-11-enoyl-sn-glycerol 3-phosphate + Water -> Glycerol 3-phosphate + proton + octadecenoate (n-C18:1) | cytosol | 3.1.1.5 | SAURJH1_RS07235 or SAURJH1_RS09705 | -
G3PATAI15: anteisopentadecanoyl-glycerol-3-phosphate O-acyltransferase | fa4coa,Anteiso-C15:0 CoA Anteisopentadecanoyl-CoA + Glycerol 3-phosphate + proton -> 1-anteisopentadecanoyl-sn-glycerol 3-phosphate (12-methyl-tetradecanoyl, anteiso-C15) + Coenzyme A | cytosol | 2.3.1.15 | SAURJH1_RS06850 and SAURJH1_RS07525 | -
ACOAAGPATAI15: anteisopentadecanoyl-1-acylglycerol-3-phosphate O-acyltransferase | 1-anteisopentadecanoyl-sn-glycerol 3-phosphate (12-methyl-tetradecanoyl, anteiso-C15) + fa4coa,Anteiso-C15:0 CoA Anteisopentadecanoyl-CoA -> Coenzyme A + proton + 1,2-dianteisopentadecanoyl-sn-glycerol 3-phosphate (12-methyl-tetradecanoyl, anteiso-C15) | cytosol | 2.3.1.51 | SAURJH1_RS09505 | -
DASYNAI15: anteisopentadecanoyl-phosphatidate cytidylyltransferase | CTP + proton + 1,2-dianteisopentadecanoyl-sn-glycerol 3-phosphate (12-methyl-tetradecanoyl, anteiso-C15) -> CDP-1,2-dianteisopentadecanoylglycerol (12-methyl-tetradecanoyl, anteiso-C15) + Diphosphate | cytosol | 2.7.7.41 | SAURJH1_RS07035 | -
PGSAAI15: anteisopentadecanoyl-CDPdiacylglycerolsn-glycerol-3-phosphate 3-phosphatidyltransferase | CDP-1,2-dianteisopentadecanoylglycerol (12-methyl-tetradecanoyl, anteiso-C15) + Glycerol 3-phosphate -> CMP + proton + Phosphatidylglycerophosphate (12-methyl-tetradecanoyl, anteiso-C15) | cytosol | 2.7.8.5 | SAURJH1_RS07145 | -
G3PATAI17: anteisoheptadecanoyl-glycerol-3-phosphate O-acyltransferase | fa12coa,Anteiso-C17:0 CoA Anteisoheptadecanoyl-CoA + Glycerol 3-phosphate -> 1-anteisoheptadecanoyl-sn-glycerol 3-phosphate (14-methyl-hexadecanoyl, anteiso-C17) + Coenzyme A | cytosol | 2.3.1.15 | SAURJH1_RS07525 and SAURJH1_RS06850 | -
ACOAAGPATAI17: anteisoheptadecanoyl-1-acylglycerol-3-phosphate O-acyltransferase | 1-anteisoheptadecanoyl-sn-glycerol 3-phosphate (14-methyl-hexadecanoyl, anteiso-C17) + fa12coa,Anteiso-C17:0 CoA Anteisoheptadecanoyl-CoA -> Coenzyme A + 1,2-dianteisoheptadecanoyl-sn-glycerol 3-phosphate (14-methyl-hexadecanoyl, anteiso-C17) | cytosol | 2.3.1.51 | SAURJH1_RS09505 | -
DASYNAI17: anteisoheptadecanoyl-phosphatidate cytidylyltransferase | CTP + proton + 1,2-dianteisoheptadecanoyl-sn-glycerol 3-phosphate (14-methyl-hexadecanoyl, anteiso-C17) -> CDP-1,2-dianteisoheptadecanoylglycerol (14-methyl-hexadecanoyl, anteiso-C17) + Diphosphate | cytosol | 2.7.7.41 | SAURJH1_RS07035 | -
PGSAAI17: anteisoheptadecanoyl-CDPdiacylglycerolsn-glycerol-3-phosphate 3-phosphatidyltransferase | CDP-1,2-dianteisoheptadecanoylglycerol (14-methyl-hexadecanoyl, anteiso-C17) + Glycerol 3-phosphate -> CMP + proton + Phosphatidylglycerophosphate (14-methyl-hexadecanoyl, anteiso-C17) | cytosol | 2.7.8.5 | SAURJH1_RS07145 | -
PGPPAI17: anteisoheptadecanoyl-Phosphatidylglycerophosphate phosphohydrolase | Water + Phosphatidylglycerophosphate (14-methyl-hexadecanoyl, anteiso-C17) -> Phosphatidylglycerol (14-methyl-hexadecanoyl, anteiso-C17) + hydrogenphosphate | cytosol | 3.1.3.27 | - | -
PSSAAI17: anteisoheptadecanoyl-CDPdiacylglycerol-serine O-phosphatidyltransferase | CDP-1,2-dianteisoheptadecanoylglycerol (14-methyl-hexadecanoyl, anteiso-C17) + L-serine -> CMP + proton + Phosphatidylserine (14-methyl-hexadecanoyl, anteiso-C17) | cytosol | 2.7.8.8 | - | -
PSDAI17: anteisoheptadecanoyl-phosphatidylserine decarboxylase | proton + Phosphatidylserine (14-methyl-hexadecanoyl, anteiso-C17) -> Carbon dioxide + Phosphatidylethanolamine (14-methyl-hexadecanoyl, anteiso-C17) | cytosol | 4.1.1.65 | - | -
PAAI17P: anteisoheptadecanoyl-phosphatidic acid phosphatase | Water + 1,2-dianteisoheptadecanoyl-sn-glycerol 3-phosphate (14-methyl-hexadecanoyl, anteiso-C17) -> 1,2-Dianteisoheptadecanoyl-sn-glycerol + hydrogenphosphate | cytosol | 3.1.3.4 | - | -
AIHDUDPMG: anteisoheptadecanoyl-UDP-glucosyltransferase (monoglucosyl) | 1,2-Dianteisoheptadecanoyl-sn-glycerol + UDPglucose <-> proton + Monoglucosyl-1,2 dianteisoheptadecanoylglycerol + UDP | cytosol | - | SAURJH1_RS05405 | -
AIHDUPDG: anteisoheptadecanoyl-UDP-glucosyltransferase (diglucosyl) | Monoglucosyl-1,2 dianteisoheptadecanoylglycerol + UDPglucose <-> Diglucosyl-1,2 dianteisoheptadecanoylglycerol + proton + UDP | cytosol | - | SAURJH1_RS05405 | -
IAHDGK: anteisoheptadecanoyl-Diacylglycerol kinase | 1,2-Dianteisoheptadecanoyl-sn-glycerol + ATP -> ADP + proton + 1,2-dianteisoheptadecanoyl-sn-glycerol 3-phosphate (14-methyl-hexadecanoyl, anteiso-C17) | cytosol | 2.7.1.107 | SAURJH1_RS08680 | -
G3PATI14: isotetradecanoyl-glycerol-3-phosphate O-acyltransferase | Glycerol 3-phosphate + proton + fa1coa,Iso-C14:0 CoA Isotetradecanoyl-CoA -> 1-isotetradecanoyl-sn-glycerol 3-phosphate (12-methyl-tridecanoyl, iso-C14) + Coenzyme A | cytosol | 2.3.1.15 | SAURJH1_RS07525 and SAURJH1_RS06850 | -
ACOAAGPATI14: isotetradecanoyl-1-acylglycerol-3-phosphate O-acyltransferase | 1-isotetradecanoyl-sn-glycerol 3-phosphate (12-methyl-tridecanoyl, iso-C14) + fa1coa,Iso-C14:0 CoA Isotetradecanoyl-CoA -> Coenzyme A + proton + 1,2-diisotetradecanoyl-sn-glycerol 3-phosphate (12-methyl-tridecanoyl, iso-C14) | cytosol | 2.3.1.51 | SAURJH1_RS09505 | -
DASYNI14: isotetradecanoyl-phosphatidate cytidylyltransferase | CTP + proton + 1,2-diisotetradecanoyl-sn-glycerol 3-phosphate (12-methyl-tridecanoyl, iso-C14) -> CDP-1,2-diisotetradecanoylglycerol (12-methyl-tridecanoyl, iso-C14) + Diphosphate | cytosol | 2.7.7.41 | SAURJH1_RS07035 | -
PGSAI14: isotetradecanoyl-CDPdiacylglycerolsn-glycerol-3-phosphate 3-phosphatidyltransferase | CDP-1,2-diisotetradecanoylglycerol (12-methyl-tridecanoyl, iso-C14) + Glycerol 3-phosphate -> CMP + proton + Phosphatidylglycerophosphate (12-methyltridecanoyl, iso-C14) | cytosol | 2.7.8.5 | SAURJH1_RS07145 | -